Pyrimidine synthesis in Bacillus thuringiensis serovar chinensis CT 43
Subsystem of AGORA2 Bacillus thuringiensis serovar chinensis CT 43, a genome-scale metabolic model of Bacillus thuringiensis serovar chinensis CT 43, version 2.01. It holds 21 reactions and 17 genes.

1. Carbamoyl-Phosphate Synthase (Glutamine-Hydrolysing), EC 6.3.5.5
   2 ATP + L-glutamine + H2O + Bicarbonate => 2 ADP + Carbamoyl phosphate + L-glutamate + 2 H+ + phosphate  (cytosol)
   Genes: 541229.3.4007_1.peg or 541229.3.4008_4.peg
   Rhea 18636; KEGG R00575; MetaNetX MNXR96485

2. aspartate carbamoyltransferase, EC 2.1.3.2
   L-aspartate + Carbamoyl phosphate => N-Carbamoyl-L-aspartate + H+ + phosphate  (cytosol)
   Genes: 541229.3.4010_5.peg
   Rhea 20016; KEGG R01397; MetaNetX MNXR96080

3. Dihydroorotase, EC 3.5.2.3
   (S)-dihydroorotate + H2O <=> N-Carbamoyl-L-aspartate + H+  (cytosol)
   Genes: 541229.3.4009_6.peg
   Rhea 24299; KEGG R01993; MetaNetX MNXR97428

4. CTP Synthase (Glutamine), EC 6.3.4.2
   ATP + L-glutamine + H2O + UTP => ADP + CTP + L-glutamate + 2 H+ + phosphate  (cytosol)
   Genes: 541229.3.5546_19.peg
   Rhea 26429; KEGG R00573; MetaNetX MNXR96945

5. Orotidine-5-phosphate pyrophosphate phosphoribosyltransferase, EC 2.4.2.10
   Orotate + 5-Phospho-alpha-D-ribose 1-diphosphate => Orotidine 5-phosphate + Diphosphate  (cytosol)
   Genes: 541229.3.4003_13.peg
   MetaNetX MNXR69599

6. Orotidine-5-Phosphate Decarboxylase, EC 4.1.1.23
   H+ + Orotidine 5-phosphate => CO2 + UMP  (cytosol)
   Genes: 541229.3.4004_14.peg
   Rhea 11599; KEGG R00965; MetaNetX MNXR102190

7. Uridine Kinase (ATP:Uridine), EC 2.7.1.213, 2.7.1.48
   ATP + Uridine => ADP + H+ + UMP  (cytosol)
   Genes: CT43_RS22135 or (CT43_RS15200 or CT43_RS15400)
   KEGG R00964; MetaNetX MNXR105162

8. cytidine kinase (dCTP:Cytidine), EC 2.7.1.48
   Cytidine + dCTP => CMP + dCDP + H+  (cytosol)
   Genes: CT43_RS22135
   MetaNetX MNXR73903

9. cytidine kinase (dUTP:Cytidine), EC 2.7.1.48
   Cytidine + dUTP => CMP + dUDP + H+  (cytosol)
   Genes: CT43_RS22135
   MetaNetX MNXR73904

10. cytidine kinase (dATP:Cytidine), EC 2.7.1.48
   Cytidine + dATP => CMP + dADP + H+  (cytosol)
   Genes: CT43_RS22135
   MetaNetX MNXR59265

11. cytidine kinase (dGTP:Cytidine), EC 2.7.1.48
   Cytidine + dGTP => CMP + dGDP + H+  (cytosol)
   Genes: CT43_RS22135
   MetaNetX MNXR73843

12. cytidine kinase (dTTP:Cytidine), EC 2.7.1.48
   Cytidine + dTTP => CMP + dTDP + H+  (cytosol)
   Genes: CT43_RS22135
   MetaNetX MNXR73844

13. uridine kinase (GTP:Uridine), EC 2.7.1.48
   GTP + Uridine => GDP + H+ + UMP  (cytosol)
   Genes: CT43_RS22135 or (CT43_RS15400 or CT43_RS15200)
   KEGG R00968; MetaNetX MNXR105163

14. uridine kinase (ITP:Uridine), EC 2.7.1.48
   ITP(3-) + Uridine => H+ + IDP(3-) + UMP  (cytosol)
   Genes: CT43_RS22135 or (CT43_RS15200 or CT43_RS15400)
   KEGG R00970; MetaNetX MNXR105164

15. uridine kinase (UTP:Uridine), EC 2.7.1.48
   Uridine + UTP => H+ + UDP + UMP  (cytosol)
   Genes: CT43_RS22135
   MetaNetX MNXR73712

16. uridine kinase (dCTP:Uridine), EC 2.7.1.48
   dCTP + Uridine => dCDP + H+ + UMP  (cytosol)
   Genes: CT43_RS22135
   MetaNetX MNXR73895

17. uridine kinase (dUTP:Uridine), EC 2.7.1.48
   dUTP + Uridine => dUDP + H+ + UMP  (cytosol)
   Genes: CT43_RS22135
   MetaNetX MNXR73896

18. uridine kinase (dATP:Uridine), EC 2.7.1.48
   dATP + Uridine => dADP + H+ + UMP  (cytosol)
   Genes: CT43_RS22135
   MetaNetX MNXR59266

19. uridine kinase (dGTP:Uridine), EC 2.7.1.48
   dGTP + Uridine => dGDP + H+ + UMP  (cytosol)
   Genes: CT43_RS22135
   MetaNetX MNXR73814

20. uridine kinase (dTTP:Uridine), EC 2.7.1.48
   dTTP + Uridine => dTDP + H+ + UMP  (cytosol)
   Genes: CT43_RS22135
   MetaNetX MNXR73845

21. yUMP synthetase, EC 4.2.1.70
   alpha-D-Ribose 5-phosphate + uracil <=> H2O + Pseudouridine 5-phosphate  (cytosol)
   Genes: (CT43_RS19225 and (CT43_RS23005 or CT43_RS02345 or CT43_RS00765)) or (CT43_RS23795 and unknown gene and CT43_RS19650 and CT43_RS07395 and unknown genes
   MetaNetX MNXR70083

Genes: 541229.3.4010_5.peg, 541229.3.4007_1.peg, 541229.3.4008_4.peg, 541229.3.5546_19.peg, 541229.3.4009_6.peg, 541229.3.4004_14.peg, 541229.3.4003_13.peg, CT43_RS22135, CT43_RS15200, CT43_RS15400, CT43_RS19225, CT43_RS23005, CT43_RS02345, CT43_RS00765, CT43_RS23795, CT43_RS19650, CT43_RS07395